A KEGG organism pathway
Organism: Glutamicibacter arilaitensis (Prokaryotes > Bacteria > Actinomycetota > Glutamicibacter) (part 1 of 2)
Projected from a reference pathway through KEGG orthologs, so not all of it need apply to this organism.

Reaction sequence 1:
(1) beta-D-Glucose 6-phosphate <=> D-Glucono-1,5-lactone 6-phosphate. beta-D-Glucose 6-phosphate + NADP+ <=> D-Glucono-1,5-lactone 6-phosphate + NADPH + H+ (R02736, EC 1.1.1.363, 1.1.1.49). Catalysed by glucose-6-phosphate 1-dehydrogenase: zwf (AARI_18900). Alternatively: beta-D-Glucose 6-phosphate + NAD+ <=> D-Glucono-1,5-lactone 6-phosphate + NADH + H+ (R10907, EC 1.1.1.363). Catalysed by glucose-6-phosphate 1-dehydrogenase: zwf.
(2) D-Glucono-1,5-lactone 6-phosphate <=> 6-Phospho-D-gluconate. D-Glucono-1,5-lactone 6-phosphate + H2O <=> 6-Phospho-D-gluconate (R02035, EC 3.1.1.31). Catalysed by 6-phosphogluconolactonase: pgl (AARI_18920).
(3) 6-Phospho-D-gluconate <=> D-Ribulose 5-phosphate. 6-Phospho-D-gluconate + NADP+ <=> D-Ribulose 5-phosphate + CO2 + NADPH + H+ (R01528, EC 1.1.1.44). Catalysed by 6-phosphogluconate dehydrogenase: gnd (AARI_15520). Alternatively: 6-Phospho-D-gluconate + NAD+ <=> D-Ribulose 5-phosphate + CO2 + NADH + H+ (R10221, EC 1.1.1.343). Catalysed by 6-phosphogluconate dehydrogenase: gnd.
(4) D-Ribulose 5-phosphate <=> D-Xylulose 5-phosphate (R01529, EC 5.1.3.1). Catalysed by ribulose-phosphate 3-epimerase: rpe (AARI_19650).
(5) From the product of step 3: D-Ribulose 5-phosphate <=> D-Ribose 5-phosphate. D-Ribose 5-phosphate <=> D-Ribulose 5-phosphate (R01056, EC 5.3.1.6). Catalysed by ribose 5-phosphate isomerase B: rpi (AARI_18550).
(6) D-Ribose 5-phosphate + D-Xylulose 5-phosphate <=> Sedoheptulose 7-phosphate + D-Glyceraldehyde 3-phosphate. Sedoheptulose 7-phosphate + D-Glyceraldehyde 3-phosphate <=> D-Ribose 5-phosphate + D-Xylulose 5-phosphate (R01641, EC 2.2.1.1). Catalysed by transketolase: tkt (AARI_18870), AARI_31590, AARI_31600.
(7) Sedoheptulose 7-phosphate + D-Glyceraldehyde 3-phosphate <=> D-Erythrose 4-phosphate + D-Fructose 6-phosphate (R08575, EC 2.2.1.2). Catalysed by transaldolase: tal (AARI_18880).
(8) D-Erythrose 4-phosphate + D-Xylulose 5-phosphate <=> D-Fructose 6-phosphate + D-Glyceraldehyde 3-phosphate. D-Fructose 6-phosphate + D-Glyceraldehyde 3-phosphate <=> D-Erythrose 4-phosphate + D-Xylulose 5-phosphate (R01067, EC 2.2.1.1). Catalysed by transketolase: tkt, AARI_31590, AARI_31600.
(9) D-Fructose 6-phosphate <=> alpha-D-Glucose 6-phosphate. alpha-D-Glucose 6-phosphate <=> D-Fructose 6-phosphate (R13199, EC 5.3.1.9). Catalysed by glucose-6-phosphate isomerase: pgi (AARI_18890).
(10) alpha-D-Glucose 6-phosphate <=> beta-D-Glucose 6-phosphate (R02739, EC 5.3.1.9). Catalysed by glucose-6-phosphate isomerase: pgi.

Reaction sequence 2 (genes listed for only part of it):
(1) Oxaloacetate + Propanoyl-CoA <=> 2-Methylcitrate. 2-Methylcitrate + CoA <=> Propanoyl-CoA + Oxaloacetate + H2O (R00931, EC 2.3.3.5). Catalysed by 2-methylcitrate synthase: prpC (AARI_11690).
(2) 2-Methylcitrate <=> 2-Methyl-trans-aconitate. Reaction R11263. No gene is listed for this step.
(3) 2-Methyl-trans-aconitate <=> (Z)-But-2-ene-1,2,3-tricarboxylate. Reaction R11264. No gene is listed for this step.
- Alternative to steps 2-3: 2-Methylcitrate <=> (Z)-But-2-ene-1,2,3-tricarboxylate. 2-Methylcitrate <=> (Z)-But-2-ene-1,2,3-tricarboxylate + H2O (R04424, EC 4.2.1.79). Catalysed by 2-methylcitrate dehydratase: prpD (AARI_11710).
(4) (Z)-But-2-ene-1,2,3-tricarboxylate <=> (2S,3R)-3-Hydroxybutane-1,2,3-tricarboxylate. (2S,3R)-3-Hydroxybutane-1,2,3-tricarboxylate <=> (Z)-But-2-ene-1,2,3-tricarboxylate + H2O (R04425, EC 4.2.1.99). Catalysed by aconitate hydratase A / 2-methylisocitrate dehydratase: acn (AARI_19990).
(5) (2S,3R)-3-Hydroxybutane-1,2,3-tricarboxylate <=> Succinate. (2S,3R)-3-Hydroxybutane-1,2,3-tricarboxylate <=> Pyruvate + Succinate (R00409, EC 4.1.3.30). Catalysed by isocitrate/methylisocitrate lyase: aceA (AARI_03310); methylisocitrate lyase: prpB (AARI_11700).
(6) Succinate <=> Fumarate. Quinone + Succinate <=> Hydroquinone + Fumarate (R02164, EC 1.3.5.1). Catalysed by succinate dehydrogenase flavoprotein subunit: sdhA (AARI_07210), sdhA (AARI_17970); succinate dehydrogenase iron-sulfur subunit: sdhB (AARI_07200); succinate dehydrogenase cytochrome b subunit: sdhC (AARI_07230); succinate dehydrogenase membrane anchor subunit: sdhD (AARI_07220).
(7) Fumarate <=> (S)-Malate. (S)-Malate <=> Fumarate + H2O (R01082, EC 4.2.1.2). Catalysed by fumarate hydratase, class I: AARI_25590; fumarate hydratase, class II: fumC (AARI_07610).
(8) (S)-Malate <=> Oxaloacetate. (S)-Malate + Quinone <=> Oxaloacetate + Hydroquinone (R00361, EC 1.1.5.4). Catalysed by malate dehydrogenase (quinone): mqo (AARI_13630).

Reaction sequence 3:
(1) D-Ribulose 5-phosphate + Formaldehyde <=> D-arabino-Hex-3-ulose 6-phosphate (R05338, EC 4.1.2.43). Catalysed by 3-hexulose-6-phosphate synthase: rmpA (AARI_06580).
(2) D-arabino-Hex-3-ulose 6-phosphate <=> D-Fructose 6-phosphate (R05339, EC 5.3.1.27). Catalysed by 6-phospho-3-hexuloisomerase: rmpB (AARI_06570).
(3) D-Fructose 6-phosphate <=> D-Fructose 1,6-bisphosphate. ATP + D-Fructose 6-phosphate <=> ADP + D-Fructose 1,6-bisphosphate (R00756, EC 2.7.1.11). Catalysed by ATP-dependent phosphofructokinase / diphosphate-dependent phosphofructokinase: pfkA (AARI_23750).
(4) D-Fructose 1,6-bisphosphate <=> D-Glyceraldehyde 3-phosphate. D-Fructose 1,6-bisphosphate <=> Glycerone phosphate + D-Glyceraldehyde 3-phosphate (R01068, EC 4.1.2.13). Catalysed by fructose-bisphosphate aldolase, class II: fba (AARI_02070).

Reaction sequence 4:
(1) Sulfate <=> Adenylyl sulfate. ATP + Sulfate <=> Diphosphate + Adenylyl sulfate (R00529, EC 2.7.7.4). Catalysed by bifunctional enzyme CysN/CysC: cysN (AARI_14030); sulfate adenylyltransferase subunit 1: cysN (AARI_14030), cysN (AARI_18400); sulfate adenylyltransferase subunit 2: cysD (AARI_14020), cysD (AARI_18410); sulfate adenylyltransferase: cysC (AARI_14000).
(2) Adenylyl sulfate <=> 3'-Phosphoadenylyl sulfate. ATP + Adenylyl sulfate <=> ADP + 3'-Phosphoadenylyl sulfate (R00509, EC 2.7.1.25). Catalysed by bifunctional enzyme CysN/CysC: cysN.
(3) 3'-Phosphoadenylyl sulfate <=> Sulfite. Thioredoxin + 3'-Phosphoadenylyl sulfate <=> Thioredoxin disulfide + Sulfite + Adenosine 3',5'-bisphosphate (R02021, EC 1.8.4.8). Catalysed by phosphoadenosine phosphosulfate reductase: cysH (AARI_18420).
(4) Sulfite <=> Hydrogen sulfide. Hydrogen sulfide + 6 Oxidized ferredoxin + 3 H2O <=> Sulfite + 6 Reduced ferredoxin + 6 H+ (R00859, EC 1.8.7.1). Catalysed by sulfite reductase (ferredoxin): sir (AARI_18430).

Reaction sequence 5 (genes listed for only part of it):
(1) CO2 + D-Ribulose 1,5-bisphosphate <=> 3-Phospho-D-glycerate. Reaction R00024. No gene is listed for this step.
(2) 3-Phospho-D-glycerate <=> 3-Phospho-D-glyceroyl phosphate. ATP + 3-Phospho-D-glycerate <=> ADP + 3-Phospho-D-glyceroyl phosphate (R01512, EC 2.7.2.3). Catalysed by phosphoglycerate kinase: pgk (AARI_19020).
(3) 3-Phospho-D-glyceroyl phosphate <=> D-Glyceraldehyde 3-phosphate. D-Glyceraldehyde 3-phosphate + Orthophosphate + NAD+ <=> 3-Phospho-D-glyceroyl phosphate + NADH + H+ (R01061, EC 1.2.1.12). Catalysed by glyceraldehyde 3-phosphate dehydrogenase (phosphorylating): gap (AARI_15720), gap (AARI_19030).
(4) D-Glyceraldehyde 3-phosphate <=> Glycerone phosphate (R01015, EC 5.3.1.1). Catalysed by triosephosphate isomerase (TIM): tpiA (AARI_19010).
(5) D-Glyceraldehyde 3-phosphate + Glycerone phosphate <=> D-Fructose 1,6-bisphosphate. Reaction R01068 (fba), as in step 4 of reaction sequence 3.
(6) D-Fructose 1,6-bisphosphate <=> D-Fructose 6-phosphate. D-Fructose 1,6-bisphosphate + H2O <=> D-Fructose 6-phosphate + Orthophosphate (R00762, EC 3.1.3.11). Catalysed by fructose-1,6-bisphosphatase II: glpX (AARI_07650).
(7) D-Fructose 6-phosphate + D-Glyceraldehyde 3-phosphate <=> D-Erythrose 4-phosphate + D-Xylulose 5-phosphate. Reaction R01067 (tkt, AARI_31590, AARI_31600), as in step 8 of reaction sequence 1.
(8) D-Erythrose 4-phosphate + Glycerone phosphate <=> Sedoheptulose 1,7-bisphosphate. Sedoheptulose 1,7-bisphosphate <=> Glycerone phosphate + D-Erythrose 4-phosphate (R01829, EC 4.1.2.13). Catalysed by fructose-bisphosphate aldolase, class II: fba.
(9) From the product of step 7: D-Erythrose 4-phosphate + D-Fructose 6-phosphate <=> Sedoheptulose 7-phosphate + D-Glyceraldehyde 3-phosphate. Reaction R08575 (tal), as in step 7 of reaction sequence 1.
(10) From the product of step 8: Sedoheptulose 1,7-bisphosphate <=> Sedoheptulose 7-phosphate. Reaction R01845. No gene is listed for this step.
(11) Sedoheptulose 7-phosphate + D-Glyceraldehyde 3-phosphate <=> D-Ribose 5-phosphate + D-Xylulose 5-phosphate. Reaction R01641 (tkt, AARI_31590, AARI_31600), as in step 6 of reaction sequence 1.
(12) D-Ribose 5-phosphate <=> D-Ribulose 5-phosphate. Reaction R01056 (rpi), as in step 5 of reaction sequence 1.
(13) From the product of step 11: D-Xylulose 5-phosphate <=> D-Ribulose 5-phosphate. Reaction R01529 (rpe), as in step 4 of reaction sequence 1.
(14) D-Ribulose 5-phosphate <=> D-Ribulose 1,5-bisphosphate. Reaction R01523. No gene is listed for this step.

Reaction sequence 6 (genes listed for only part of it):
(1) Phenylacetic acid <=> Phenylacetyl-CoA. ATP + Phenylacetic acid + CoA <=> AMP + Diphosphate + Phenylacetyl-CoA (R02539, EC 6.2.1.30). Catalysed by phenylacetate-CoA ligase: paaF (AARI_24410).
(2) Phenylacetyl-CoA <=> 2-(1,2-Epoxy-1,2-dihydrophenyl)acetyl-CoA. Phenylacetyl-CoA + Oxygen + NADPH + H+ <=> 2-(1,2-Epoxy-1,2-dihydrophenyl)acetyl-CoA + H2O + NADP+ (R09838, EC 1.14.13.149). Catalysed by ring-1,2-phenylacetyl-CoA epoxidase subunit PaaA: paaG (AARI_24340); ring-1,2-phenylacetyl-CoA epoxidase subunit PaaB: paaH (AARI_24330); ring-1,2-phenylacetyl-CoA epoxidase subunit PaaC: paaI (AARI_24320); ring-1,2-phenylacetyl-CoA epoxidase subunit PaaD: paaJ (AARI_24310); ring-1,2-phenylacetyl-CoA epoxidase subunit PaaE: paaK (AARI_24300).
(3) 2-(1,2-Epoxy-1,2-dihydrophenyl)acetyl-CoA <=> 2-Oxepin-2(3H)-ylideneacetyl-CoA. Reaction R09837. No gene is listed for this step.
(4) 2-Oxepin-2(3H)-ylideneacetyl-CoA <=> 3-Oxo-5,6-dehydrosuberyl-CoA semialdehyde. 2-Oxepin-2(3H)-ylideneacetyl-CoA + H2O <=> 3-Oxo-5,6-dehydrosuberyl-CoA semialdehyde (R09836, EC 3.3.2.12). Catalysed by oxepin-CoA hydrolase / 3-oxo-5,6-dehydrosuberyl-CoA semialdehyde dehydrogenase: paaN (AARI_24450).
(5) 3-Oxo-5,6-dehydrosuberyl-CoA semialdehyde <=> 3-Oxo-5,6-dehydrosuberyl-CoA. 3-Oxo-5,6-dehydrosuberyl-CoA semialdehyde + NADP+ + H2O <=> 3-Oxo-5,6-dehydrosuberyl-CoA + NADPH + H+ (R09820, EC 1.2.1.91). Catalysed by oxepin-CoA hydrolase / 3-oxo-5,6-dehydrosuberyl-CoA semialdehyde dehydrogenase: paaN.
(6) 3-Oxo-5,6-dehydrosuberyl-CoA <=> 5-Carboxy-2-pentenoyl-CoA. Reaction R09839. No gene is listed for this step.
(7) 5-Carboxy-2-pentenoyl-CoA <=> (3S)-3-Hydroxyadipyl-CoA. Reaction R06942. No gene is listed for this step.
(8) (3S)-3-Hydroxyadipyl-CoA <=> 3-Oxoadipyl-CoA. (3S)-3-Hydroxyadipyl-CoA + NAD+ <=> 3-Oxoadipyl-CoA + NADH + H+ (R06941, EC 1.1.1.157). Catalysed by 3-hydroxybutyryl-CoA dehydrogenase: hbd (AARI_05910), AARI_24480.
(9) 3-Oxoadipyl-CoA <=> Succinyl-CoA. Succinyl-CoA + Acetyl-CoA <=> CoA + 3-Oxoadipyl-CoA (R00829, EC 2.3.1.16). Catalysed by acetyl-CoA acyltransferase: fadA (AARI_19850), fadA (AARI_22130).

Reaction sequence 7:
(1) Nitrate <=> Nitrite. Nitrite + Acceptor + H2O <=> Nitrate + Reduced acceptor (R00798, EC 1.7.99.-). Catalysed by assimilatory nitrate reductase electron transfer subunit: AARI_28870; nitrate reductase / nitrite oxidoreductase, beta subunit: narH (AARI_04760); assimilatory nitrate reductase catalytic subunit: AARI_28860; nitrate reductase gamma subunit: narI (AARI_04740). Alternatively: Nitrate + Hydroquinone <=> Nitrite + Quinone + H2O (R09497, EC 1.7.5.1). Catalysed by nitrate reductase / nitrite oxidoreductase, beta subunit: narH; nitrate reductase gamma subunit: narI.
(2) Nitrite <=> Ammonia. Ammonia + 3 NAD+ + 2 H2O <=> Nitrite + 3 NADH + 3 H+ (R00787, EC 1.7.1.15). Catalysed by nitrite reductase (NADH) large subunit: nirB (AARI_28910); nitrite reductase (NADH) small subunit: nirD (AARI_28900).

Reaction sequence 8 (genes listed for only part of it):
(1) Catechol <=> cis,cis-Muconate. Catechol + Oxygen <=> cis,cis-Muconate (R00817, EC 1.13.11.1). Catalysed by catechol 1,2-dioxygenase: catA (AARI_33100).
(2) cis,cis-Muconate <=> (S)-5-Oxo-2,5-dihydrofuran-2-acetate. Reaction R06989. No gene is listed for this step.
(3) (S)-5-Oxo-2,5-dihydrofuran-2-acetate <=> 2-Oxo-2,3-dihydrofuran-5-acetate (R06990, EC 5.3.3.4). Catalysed by muconolactone D-isomerase: catC (AARI_33090).
(4) 2-Oxo-2,3-dihydrofuran-5-acetate <=> 3-Oxoadipate. 2-Oxo-2,3-dihydrofuran-5-acetate + H2O <=> 3-Oxoadipate (R02991, EC 3.1.1.24). Catalysed by 3-oxoadipate enol-lactonase: pcaD (AARI_04380).

Further reactions:
- Acetyl-CoA <=> Malonyl-CoA. ATP + Acetyl-CoA + HCO3- <=> ADP + Orthophosphate + Malonyl-CoA (R00742, EC 6.4.1.2). Catalysed by acetyl-CoA/propionyl-CoA/long-chain acyl-CoA carboxylase, biotin carboxylase, biotin carboxyl carrier protein: AARI_06380, AARI_08310.
- Propanoyl-CoA <=> (S)-Methylmalonyl-CoA. ATP + Propanoyl-CoA + HCO3- <=> ADP + Orthophosphate + (S)-Methylmalonyl-CoA (R01859, EC 6.4.1.3). Catalysed by acetyl-CoA/propionyl-CoA/long-chain acyl-CoA carboxylase, biotin carboxylase, biotin carboxyl carrier protein: AARI_06380, AARI_08310; propionyl-CoA/long-chain acyl-CoA carboxylase carboxyl transferase subunit: AARI_08560.
- Acetoacetyl-CoA <=> Acetyl-CoA. 2 Acetyl-CoA <=> CoA + Acetoacetyl-CoA (R00238, EC 2.3.1.16, 2.3.1.9). Catalysed by acetyl-CoA C-acetyltransferase: AARI_16140, AARI_18750, AARI_28500; acetyl-CoA acyltransferase: fadA.
- Catechol <=> 2-Hydroxymuconate semialdehyde. Catechol + Oxygen <=> 2-Hydroxymuconate semialdehyde (R00816, EC 1.13.11.2). Catalysed by catechol 2,3-dioxygenase: AARI_14960.
- 4-Methylcatechol <=> 2-Hydroxy-5-methyl-cis,cis-muconic semialdehyde. 4-Methylcatechol + Oxygen <=> 2-Hydroxy-5-methyl-cis,cis-muconic semialdehyde (R05295, EC 1.13.11.2). Catalysed by catechol 2,3-dioxygenase: AARI_14960.
- Pyruvate <=> Oxaloacetate. ATP + Pyruvate + HCO3- <=> ADP + Orthophosphate + Oxaloacetate (R00344, EC 6.4.1.1). Catalysed by pyruvate carboxylase: pyc (AARI_11990).
- Succinate <=> Succinyl-CoA. ATP + Succinate + CoA <=> ADP + Orthophosphate + Succinyl-CoA (R00405, EC 6.2.1.5). Catalysed by succinyl-CoA synthetase alpha subunit: sucD (AARI_05700); succinyl-CoA synthetase beta subunit: sucC (AARI_05690).
- 2-Oxoglutarate <=> Isocitrate. Isocitrate + NADP+ <=> 2-Oxoglutarate + CO2 + NADPH + H+ (R00267, EC 1.1.1.42). Catalysed by isocitrate dehydrogenase: icd (AARI_06450).
- Isocitrate <=> cis-Aconitate. Isocitrate <=> cis-Aconitate + H2O (R01900, EC 4.2.1.3). Catalysed by aconitate hydratase A / 2-methylisocitrate dehydratase: acn.
- cis-Aconitate <=> Citrate. Citrate <=> cis-Aconitate + H2O (R01325, EC 4.2.1.3). Catalysed by aconitate hydratase A / 2-methylisocitrate dehydratase: acn.
- Oxaloacetate + Acetyl-CoA <=> Citrate. Citrate + CoA <=> Acetyl-CoA + H2O + Oxaloacetate (R00351, EC 2.3.3.1, 2.3.3.5). Catalysed by citrate synthase: gltA (AARI_21760); 2-methylcitrate synthase: prpC.
- Isocitrate <=> Oxalosuccinate. Isocitrate + NADP+ <=> Oxalosuccinate + NADPH + H+ (R01899, EC 1.1.1.42). Catalysed by isocitrate dehydrogenase: icd.
- Oxalosuccinate <=> 2-Oxoglutarate. Oxalosuccinate <=> 2-Oxoglutarate + CO2 (R00268, EC 1.1.1.42). Catalysed by isocitrate dehydrogenase: icd.
- 2-Oxoglutarate <=> L-Glutamate. L-Glutamate + NADP+ + H2O <=> 2-Oxoglutarate + Ammonia + NADPH + H+ (R00248, EC 1.4.1.13, 1.4.1.4). Catalysed by glutamate dehydrogenase (NADP+): gdhA (AARI_24680); glutamate synthase (NADPH) large chain: gltB (AARI_19430); glutamate synthase (NADPH) small chain: gltD (AARI_19420).
- 5-Aminopentanoate <=> 5-Oxopentanoate. 5-Aminopentanoate + 2-Oxoglutarate <=> 5-Oxopentanoate + L-Glutamate (R02274, EC 2.6.1.48). Catalysed by 4-aminobutyrate aminotransferase / (S)-3-amino-2-methylpropionate transaminase / 5-aminovalerate transaminase: gabT (AARI_24090).
- 5-Oxopentanoate <=> Glutarate. 5-Oxopentanoate + NAD+ + H2O <=> Glutarate + NADH + H+ (R02401, EC 1.2.1.20). Catalysed by succinate-semialdehyde dehydrogenase / glutarate-semialdehyde dehydrogenase: gabD (AARI_07830), gabD (AARI_26540), gabD (AARI_31350).
- Glutaryl-CoA <=> Crotonoyl-CoA. Glutaryl-CoA + Electron-transferring flavoprotein <=> Crotonoyl-CoA + Reduced electron-transferring flavoprotein + CO2 (R02488, EC 1.3.8.6). Catalysed by glutaryl-CoA dehydrogenase: AARI_05890, AARI_22150, AARI_26490.
- Glycine <=> L-Serine. 5,10-Methylenetetrahydrofolate + Glycine + H2O <=> Tetrahydrofolate + L-Serine (R00945, EC 2.1.2.1). Catalysed by glycine hydroxymethyltransferase: glyA (AARI_26190), glyA (AARI_27210).
- L-Serine <=> Hydroxypyruvate. L-Serine + Glyoxylate <=> Hydroxypyruvate + Glycine (R00588, EC 2.6.1.45). Catalysed by alanine-glyoxylate transaminase / serine-glyoxylate transaminase / serine-pyruvate transaminase: AARI_10400.
- D-Glycerate <=> 2-Phospho-D-glycerate. D-Glycerate + ATP <=> 2-Phospho-D-glycerate + ADP (R08572, EC 2.7.1.165). Catalysed by glycerate 2-kinase: glxK (AARI_33030).
- 2-Phospho-D-glycerate <=> Phosphoenolpyruvate. 2-Phospho-D-glycerate <=> Phosphoenolpyruvate + H2O (R00658, EC 4.2.1.11). Catalysed by enolase 1/2/3: eno (AARI_07390).
- trans-Cinnamate <=> cis-3-(3-Carboxyethenyl)-3,5-cyclohexadiene-1,2-diol. trans-Cinnamate + Oxygen + NADH + H+ <=> cis-3-(3-Carboxyethenyl)-3,5-cyclohexadiene-1,2-diol + NAD+ (R06783, EC 1.14.12.19). Catalysed by 3-phenylpropionate/trans-cinnamate dioxygenase ferredoxin reductase component: AARI_27120, AARI_27900; 3-phenylpropionate/trans-cinnamate dioxygenase ferredoxin component: hcaC (AARI_27910).
- Acetate <=> Acetyl-CoA. ATP + Acetate + CoA <=> AMP + Diphosphate + Acetyl-CoA (R00235, EC 6.2.1.1). Catalysed by acetyl-CoA synthetase: acsA (AARI_02530), AARI_14920, AARI_14930, acsA (AARI_25010).
- Formate + Tetrahydrofolate <=> 10-Formyltetrahydrofolate. Tetrahydrofolate + Formate + ATP <=> ADP + Orthophosphate + 10-Formyltetrahydrofolate (R00943, EC 6.3.4.3). Catalysed by formate--tetrahydrofolate ligase: fhs (AARI_06420).
- 10-Formyltetrahydrofolate <=> 5,10-Methenyltetrahydrofolate. 5,10-Methenyltetrahydrofolate + H2O <=> 10-Formyltetrahydrofolate + H+ (R01655, EC 3.5.4.9). Catalysed by methylenetetrahydrofolate dehydrogenase (NADP+) / methenyltetrahydrofolate cyclohydrolase: folD (AARI_07070).
- 5,10-Methenyltetrahydrofolate <=> 5,10-Methylenetetrahydrofolate. 5,10-Methylenetetrahydrofolate + NADP+ <=> 5,10-Methenyltetrahydrofolate + NADPH (R01220, EC 1.5.1.5). Catalysed by methylenetetrahydrofolate dehydrogenase (NADP+) / methenyltetrahydrofolate cyclohydrolase: folD.
- L-Lysine <=> Cadaverine. L-Lysine <=> Cadaverine + CO2 (R00462, EC 4.1.1.18). Catalysed by lysine decarboxylase: AARI_09570.
- D-Galactonate <=> 2-Dehydro-3-deoxy-D-galactonate. D-Galactonate <=> 2-Dehydro-3-deoxy-D-galactonate + H2O (R03033, EC 4.2.1.6). Catalysed by galactonate dehydratase: dgoD (AARI_31730).
- L-Aspartate <=> 4-Phospho-L-aspartate. ATP + L-Aspartate <=> ADP + 4-Phospho-L-aspartate (R00480, EC 2.7.2.4). Catalysed by aspartate kinase: ask (AARI_03120).
- 4-Phospho-L-aspartate <=> L-Aspartate 4-semialdehyde. L-Aspartate 4-semialdehyde + Orthophosphate + NADP+ <=> 4-Phospho-L-aspartate + NADPH + H+ (R02291, EC 1.2.1.11). Catalysed by aspartate-semialdehyde dehydrogenase: asd (AARI_23880).
- 2-Hydroxy-5-carboxymethylmuconate semialdehyde <=> 5-Carboxymethyl-2-hydroxymuconate. 2-Hydroxy-5-carboxymethylmuconate semialdehyde + NAD+ + H2O <=> 5-Carboxymethyl-2-hydroxymuconate + NADH + H+ (R04418, EC 1.2.1.60). Catalysed by 5-carboxymethyl-2-hydroxymuconic-semialdehyde dehydrogenase: hpaE (AARI_13290).
- L-Ribulose 5-phosphate <=> D-Xylulose 5-phosphate (R05850, EC 5.1.3.4). Catalysed by L-ribulose-5-phosphate 4-epimerase: araD (AARI_33670).
- 3-Oxopropanoate <=> Acetyl-CoA. 3-Oxopropanoate + CoA + NAD+ <=> Acetyl-CoA + CO2 + NADH + H+ (R00705, EC 1.2.1.18, 1.2.1.27). Catalysed by malonate-semialdehyde dehydrogenase (acetylating) / methylmalonate-semialdehyde dehydrogenase: msmA (AARI_25940).
- 3-Oxopropanoate <=> Acetyl-CoA. 3-Oxopropanoate + CoA + NADP+ <=> Acetyl-CoA + CO2 + NADPH + H+ (R00706, EC 1.2.1.18). Catalysed by malonate-semialdehyde dehydrogenase (acetylating) / methylmalonate-semialdehyde dehydrogenase: msmA.
- Nitrite <=> Nitric oxide. Nitric oxide + H2O + Ferricytochrome c <=> Nitrite + Ferrocytochrome c + H+ (R00783, EC 1.7.2.1). Catalysed by nitrite reductase (NO-forming): AARI_21100.
- Nitrite <=> Nitric oxide. Nitric oxide + H2O + Oxidized azurin <=> Nitrite + Reduced azurin + H+ (R00785, EC 1.7.2.1). Catalysed by nitrite reductase (NO-forming): AARI_21100.
- Acetaldehyde <=> Acetate. Acetaldehyde + NAD+ + H2O <=> Acetate + NADH + H+ (R00710, EC 1.2.1.3). Catalysed by aldehyde dehydrogenase (NAD+): AARI_00620, AARI_07370.
- Acetaldehyde <=> Acetate. Acetaldehyde + NADP+ + H2O <=> Acetate + NADPH + H+ (R00711, EC 1.2.1.-). Catalysed by aldehyde dehydrogenase: AARI_01370.
- Glycolate <=> Glyoxylate. Glycolate + Oxygen <=> Glyoxylate + Hydrogen peroxide (R00475, EC 1.1.3.15). Catalysed by glycolate dehydrogenase FAD-linked subunit: AARI_05340, AARI_25960.
- Glycolate <=> Glyoxylate. Glycolate + Acceptor <=> Glyoxylate + Reduced acceptor (R00476, EC 1.1.99.14). Catalysed by glycolate dehydrogenase FAD-linked subunit: AARI_05340, AARI_25960.
- Succinate <=> Succinyl-CoA. Succinyl-CoA + Acetate <=> Acetyl-CoA + Succinate (R10343, EC 2.8.3.18). Catalysed by succinyl-CoA:acetate CoA-transferase: cat1 (AARI_33970).
- (S)-Malate <=> Glyoxylate. (S)-Malate + CoA <=> Acetyl-CoA + H2O + Glyoxylate (R00472, EC 2.3.3.9). Catalysed by malate synthase: aceB (AARI_03300), AARI_33430.
- Pyruvate <=> Phosphoenolpyruvate. ATP + Pyruvate <=> ADP + Phosphoenolpyruvate (R00200, EC 2.7.1.40). Catalysed by pyruvate kinase: pyk (AARI_19410).
- Pyruvate <=> Acetyl-CoA. Pyruvate + CoA + NAD+ <=> Acetyl-CoA + CO2 + NADH + H+ (R00209, EC 1.2.1.104). Catalysed by pyruvate dehydrogenase E1 component: aceE (AARI_15320); dihydrolipoyl dehydrogenase: lpdA (AARI_20270); pyruvate dehydrogenase E2 component (dihydrolipoyllysine-residue acetyltransferase): sucB (AARI_20280).
- Pyruvate + Succinate semialdehyde <=> 2,4-Dihydroxyhept-2-enedioate. Succinate semialdehyde + Pyruvate <=> 2,4-Dihydroxyhept-2-enedioate (R01647, EC 4.1.2.52). Catalysed by 4-hydroxy-2-oxoheptanedioate aldolase: hpcH (AARI_06170).
- Succinate semialdehyde <=> Succinate. Succinate semialdehyde + NAD+ + H2O <=> Succinate + NADH + H+ (R00713, EC 1.2.1.16). Catalysed by succinate-semialdehyde dehydrogenase / glutarate-semialdehyde dehydrogenase: gabD.
- Succinate semialdehyde <=> Succinate. Succinate semialdehyde + NADP+ + H2O <=> Succinate + NADPH + H+ (R00714, EC 1.2.1.16, 1.2.1.79). Catalysed by succinate-semialdehyde dehydrogenase / glutarate-semialdehyde dehydrogenase: gabD.
- (S)-3-Hydroxybutanoyl-CoA <=> Acetoacetyl-CoA. (S)-3-Hydroxybutanoyl-CoA + NADP+ <=> Acetoacetyl-CoA + NADPH + H+ (R01976, EC 1.1.1.157). Catalysed by 3-hydroxybutyryl-CoA dehydrogenase: hbd, AARI_24480.
- 4-Methylcatechol <=> 3-Methyl-cis,cis-hexadienedioate. 4-Methylcatechol + Oxygen <=> 3-Methyl-cis,cis-hexadienedioate (R05299, EC 1.13.11.1). Catalysed by catechol 1,2-dioxygenase: catA.

This pathway is Microbial metabolism in diverse environments - Glutamicibacter arilaitensis.
KEGG pathway aai01120
Class: Pathway map
